Leptolyngbya_sp.O-77 (paromita98/RECONSTRUCTION-OF-GENOME-SCALE-METABOLIC-MODEL): flavin biosynthesis I (bacteria and plants)
Organism: an organism or community that the file does not name
7 reactions and 3 genes.

- 3 H2O + GTP -> PPi + 3 H+ + Formate + 2,5-Diamino-6-(5'-phosphoribosylamino)-4-pyrimidineone in the cytosol. GTP 7,8-8,9-dihydrolase (diphosphate-forming) (EC 3.5.4.25), encoded by NZ_AP017367_1_3371442_3369886. KEGG R00425; MetaNetX MNXR100455.
- H2O + H+ + 2,5-Diamino-6-(5'-phosphoribosylamino)-4-pyrimidineone -> NH3 + 5-Amino-6--5-phosphoribosylaminouracil in the cytosol. 2,5-Diamino-6-hydroxy-4-(5-phosphoribosylamino)-pyrimidine 2-aminohydrolase (EC 3.5.4.26), encoded by NZ_AP017367_1_4401420_4402478. KEGG R03459; MetaNetX MNXR97435.
- NADP + 5-Amino-6--5-phosphoribitylaminouracil <-> H+ + NADPH + 5-Amino-6--5-phosphoribosylaminouracil in the cytosol. 5-amino-6-(5-phosphoribitylamino)uracil:NADP+ 1'-oxidoreductase (EC 1.1.1.193), encoded by NZ_AP017367_1_4401420_4402478. KEGG R03458; MetaNetX MNXR95898.
- ATP + Riboflavin -> H+ + ADP + FMN in the cytosol. ATP:riboflavin 5'-phosphotransferase (EC 2.7.1.26), encoded by NZ_AP017367_1_786464_785616. KEGG R00549; MetaNetX MNXR103429.
- ATP + FMN <-> PPi + FAD in the cytosol. ATP:FMN adenylyltransferase (EC 2.7.7.2), encoded by NZ_AP017367_1_786464_785616. KEGG R00161; MetaNetX MNXR95501.
- D-Ribulose5-phosphate -> H+ + Formate + 3-4-dihydroxy-2-butanone4-phosphate in the cytosol. D-ribulose 5-phosphate formate-lyase (L-3,4-dihydroxybutan-2-one 4-phosphate-forming) (EC 4.1.99.12), encoded by NZ_AP017367_1_3371442_3369886. KEGG R07281; MetaNetX MNXR97178.
- H2O + H+ + 2,5-diamino-6-ribitylamino-4(3H)-pyrimidinone 5'-phosphate -> NH3 + 5-Amino-6--5-phosphoribitylaminouracil in the cytosol. 2,5-diamino-6-ribitylamino-4(3H)-pyrimidinone 5'-phosphate deaminase (EC 3.5.4.26), encoded by NZ_AP017367_1_4401420_4402478. KEGG R09377; MetaNetX MNXR112805.

Genes: NZ_AP017367_1_786464_785616, NZ_AP017367_1_3371442_3369886, NZ_AP017367_1_4401420_4402478